One subsystem of NT5008 (franciscozorrilla/melanie_screen_GEMs), a genome-scale metabolic model of an organism or community that the file does not name: 7 reactions and 1 gene.
The model file names no subsystems; reactions are grouped by the subsystem or pathway that their identifiers have in BiGG, VMH, KEGG or MetaCyc, so a group may be only a fragment of its pathway.

- O2 + Ethanesulfonate + Flavin mononucleotide reduced => Acetaldehyde + FMN + H+ + H2O + Sulfite in the cytosol. FMN dependent monooxygenase  ethanesulfonate, encoded by NZ_AAXG02000034_1_49.
- Methanesulfonate + O2 + Flavin mononucleotide reduced => Formaldehyde + FMN + H+ + H2O + Sulfite in the cytosol. FmnRD dependent monooxygenase  methanesulfonate, encoded by NZ_AAXG02000034_1_49.
- O2 + Butanesulfonate + Flavin mononucleotide reduced => Butanal + FMN + H+ + H2O + Sulfite in the cytosol. FMN dependent monooxygenase  butanesulfonate, encoded by NZ_AAXG02000034_1_49.
- O2 + Flavin mononucleotide reduced + Hexanesulfonate => FMN + H+ + H2O + Sulfite + Hexanal in the cytosol. FMN dependent monooxygenase  hexanesulfonate, encoded by NZ_AAXG02000034_1_49.
- O2 + Taurine + Flavin mononucleotide reduced => FMN + H+ + H2O + Sulfite + Aminoacetaldehyde in the cytosol. FMN dependent monooxygenase  taurine, encoded by NZ_AAXG02000034_1_49.
- O2 + Flavin mononucleotide reduced + Sulfoacetate => FMN + Glyoxylate + H+ + H2O + Sulfite in the cytosol. FMN dependent monooxygenase  sulfoacetate, encoded by NZ_AAXG02000034_1_49.
- O2 + Flavin mononucleotide reduced + Isethionate => FMN + Glycolaldehyde + H+ + H2O + Sulfite in the cytosol. FMN dependent monooxygenase  isethionate, encoded by NZ_AAXG02000034_1_49.

Subsystem: Phosphate and sulfur